One subsystem of Path2Models BMID000000141365, a genome-scale metabolic model of Marinomonas posidonica (strain CECT 7376 / NCIMB 14433 / IVIA-Po-181): 2 reactions and 1 gene.
The model assigns no subsystems; reactions are grouped by the KEGG pathway of their KEGG reaction, so a group may be only a fragment of its pathway. Arrows are two-way because the pipeline did not curate directions.

1. L-tyrosine:2-oxoglutarate aminotransferase, EC 2.6.1.1, 2.6.1.5, 2.6.1.57, 2.6.1.9
   2-oxoglutarate + L-tyrosine zwitterion <=> 3-(4-hydroxyphenyl)pyruvate + L-glutamate  (intracellular)
   Genes: Mar181_2714
   KEGG R00734

2. L-Tyrosine:oxygen oxidoreductase (deaminating), EC 1.4.3.2
   H(+) + H2O + dioxygen + L-tyrosine zwitterion <=> H(+) + NH4(+) + 3-(4-hydroxyphenyl)pyruvate + hydrogen peroxide  (intracellular)
   Genes: Mar181_2714
   KEGG R00729

Subsystem: Isoquinoline alkaloid biosynthesis